Model Exported from COBRA Toolbox (hongzhonglu/yeast_GEM_multi_omics_analysis): Arginine and proline metabolism
Organism: Saccharomyces cerevisiae S288C
25 reactions and 14 genes.

1. adenosylmethionine decarboxylase
   H+ + S-adenosyl-L-methionine -> CO2 + S-adenosylmethioninamine  (cytoplasm)
   Genes: SPE2

2. spermidine synthase
   putrescine + S-adenosylmethioninamine -> 5'-S-methyl-5'-thioadenosine + H+ + spermidine  (cytoplasm)
   Genes: SPE3

3. deoxyhypusine synthase, cytosolic/mitochondrial
   H2O + spermidine + ubiquinone-6 -> 4-aminobutanal + trimethylenediamine + ubiquinol-6  (cytoplasm)
   Genes: DYS1

4. spermine synthase
   S-adenosylmethioninamine + spermidine -> 5'-S-methyl-5'-thioadenosine + H+ + spermine  (cytoplasm)
   Genes: SPE4

5. poylamine oxidase
   H2O + oxygen + spermine -> 3-aminopropanal + hydrogen peroxide + spermidine  (cytoplasm)
   Genes: FMS1

6. spermidine acetyltransferase
   acetyl-CoA + spermidine -> CoA + H+ + N(1)-acetylspermidine  (cytoplasm)

7. polyamine oxidase
   H2O + N(1)-acetylspermidine + oxygen -> 3-aminopropanal + hydrogen peroxide + N-acetylputrescine  (cytoplasm)
   Genes: FMS1

8. diamine transaminase
   acetyl-CoA + spermine -> CoA + H+ + N(1)-acetylspermine  (cytoplasm)
   Genes: PAA1

9. poylamine oxidase
   H2O + N(1)-acetylspermine + oxygen -> 3-aminopropanal + hydrogen peroxide + N(1)-acetylspermidine  (cytoplasm)
   Genes: FMS1

10. Aminobutyraldehyde dehydrogenase
   4-aminobutanal + H2O + NAD -> gamma-aminobutyrate + 2 H+ + NADH  (cytoplasm)
   Genes: ALD4

11. L-1-pyrroline-3-hydroxy-5-carboxylate dehydrogenase
   1-pyrroline-3-hydroxy-5-carboxylic acid + 2 H2O + NAD <-> erythro-4-hydroxy-L-glutamic acid + H+ + NADH  (cytoplasm)
   Genes: PUT2

12. L-4-hydroxyglutamate semialdehyde dehydrogenase
   H2O + L-4-hydroxyglutamic semialdehyde + NAD <-> erythro-4-hydroxy-L-glutamic acid + 2 H+ + NADH  (cytoplasm)
   Genes: PUT2

13. L-erythro-4-hydroxyglutamate:2-oxoglutarate aminotransferase
   2-oxoglutarate + erythro-4-hydroxy-L-glutamic acid -> 4-hydroxy-2-oxoglutarate + L-glutamate  (cytoplasm)
   Genes: AAT1

14. L-erythro-4-hydroxyglutamate:2-oxoglutarate aminotransferase
   2-oxoglutarate + erythro-4-hydroxy-L-glutamic acid -> 4-hydroxy-2-oxoglutarate + L-glutamate  (cytoplasm)
   Genes: AAT2

15. glutamate 5-kinase
   ATP + L-glutamate -> ADP + L-gamma-glutamyl phosphate  (cytoplasm)
   Genes: PRO1

16. glutamate-5-semialdehyde dehydrogenase
   H+ + L-gamma-glutamyl phosphate + NADPH -> L-glutamic 5-semialdehyde + NADP(+) + phosphate  (cytoplasm)
   Genes: PRO2

17. L-glutamate 5-semialdehyde dehydratase
   L-glutamic 5-semialdehyde <-> 1-pyrroline-5-carboxylate + H+ + H2O  (cytoplasm)

18. pyrroline-5-carboxylate reductase
   1-pyrroline-5-carboxylate + 2 H+ + NADPH -> L-proline + NADP(+)  (cytoplasm)
   Genes: PRO3

19. L-erythro-4-hydroxyglutamate:2-oxoglutarate aminotransferase
   2-oxoglutarate + erythro-4-hydroxy-L-glutamic acid -> 4-hydroxy-2-oxoglutarate + L-glutamate  (cytoplasm)
   Genes: AAT2

20. ornithine transaminase
   2-oxoglutarate + ornithine -> L-glutamate + L-glutamic 5-semialdehyde  (cytoplasm)
   Genes: CAR2

21. L-1-pyrroline-3-hydroxy-5-carboxylate spontaneous conversion to L-4-hydroxyglutamate semialdehyde
   1-pyrroline-3-hydroxy-5-carboxylic acid + H+ + H2O -> L-4-hydroxyglutamic semialdehyde  (cytoplasm)

22. R07420
   N-phosphocreatine -> phosphate + creatinine  (cytoplasm)

23. ATP:L-arginine Nomega-phosphotransferase
   ADP + H+ + N(omega)-phospho-L-arginine <-> ATP + L-arginine  (cytoplasm)

24. L-hydroxyproline reductase (NADP)
   1-pyrroline-3-hydroxy-5-carboxylic acid + 2 H+ + NADPH -> NADP(+) + trans-4-hydroxy-L-proline  (cytoplasm)
   Genes: PRO3

25. trans-4-hydroxy-L-proline dehydrogenase
   NAD + trans-4-hydroxy-L-proline <-> 1-pyrroline-3-hydroxy-5-carboxylic acid + 2 H+ + NADH  (cytoplasm)
   Genes: PRO3
   Note: New rxns from databases curation (PR #304)

Genes: SPE2, ALD4, DYS1, PRO1, PRO2, PUT2, AAT2, AAT1, PRO3, CAR2, FMS1, SPE3, SPE4, PAA1